AGORA2 Streptococcus agalactiae FSL S3 062: Nucleotide sugar metabolism
Organism: Streptococcus agalactiae FSL S3 062
4 reactions and 9 genes.

1. CDP-3,6-dideoxy-D-glucose 2-epimerase (DDOGE)
   CDP-3,6-dideoxy-D-glucose <-> CDP-3,6-dideoxy-D-mannose  (cytosol)
   Genes: WP_000717641.1 or SAG0011_RS0111460

2. Glucose-1-Phosphate Thymidylyltransferase (G1PTT), EC 2.7.7.24
   dTTP + D-Glucose 1-phosphate + H+ -> dTDP-glucose(2-) + Diphosphate  (cytosol)
   Genes: SAG0011_RS0104325 or rfbA [WP_000676112.1]

3. DTDPglucose 4, 6-Dehydratase (TDPGDH), EC 4.2.1.46
   dTDP-glucose(2-) -> dTDP-4-dehydro-6-deoxy-alpha-D-glucose(2-) + H2O  (cytosol)
   Genes: SAG0011_RS0104335 or WP_000134275.1 or SAG0011_RS0106600

4. ATP:D-ribose-5-phosphate 1-phosphotransferase (R5PPT)
   ATP + alpha-D-Ribose 5-phosphate <-> ADP + H+ + D-Ribose 1,5-bisphosphate  (cytosol)
   Genes: SAG0011_RS0108805 or QOR44_RS05390 [WP_000068109.1]

Genes: WP_000717641.1, SAG0011_RS0111460, SAG0011_RS0104325, rfbA, SAG0011_RS0108805, QOR44_RS05390, SAG0011_RS0104335, WP_000134275.1, SAG0011_RS0106600